One subsystem of iCTH659 (maranasgroup/iCTH669), a genome-scale metabolic model of an organism or community that the file does not name: 4 reactions and 7 genes.
The model file names no subsystems; reactions are grouped by the subsystem or pathway that their identifiers have in BiGG, VMH, KEGG or MetaCyc, so a group may be only a fragment of its pathway.

1. Butanal:NAD+ oxidoreductase (CoA-acylating), EC 1.2.1.10, 1.2.1.57
   Butyryl CoA c + H plus c + NADH_c => Butanal_c + CoA_c + NAD_c  (cytosol)
   Genes: GenBank_iron__containing_alcohol_dehydrogenase_Clo1313_1798

2. (R,R)-Butane-2,3-diol:NAD+ oxidoreductase, EC 1.1.1.4, 1.1.1.-, 1.1.1.303, 1.1.1.76, 1.1.1.304
   ACTN + H plus c + NADH_c => BDOH_c + NAD_c  (cytosol)
   Genes: GenBank_iron__containing_alcohol_dehydrogenase_Clo1313_2130 or GenBank_nucleotide_sugar_dehydrogenase_Clo1313_3003

3. 2-hydroxyglutaryl-CoA dehydratase, EC 4.2.1.-
   Glutaconyl 1 CoA c + H2O_c + H plus c <=> 2 Hydroxyglutaryl CoA c  (cytosol)
   Genes: GenBank_polysaccharide_biosynthesis_protein_CapD_Clo1313_2997 or GenBank_polysaccharide_biosynthesis_protein_CapD_Clo1313_0239 or GenBank_polysaccharide_biosynthesis_protein_CapD_Clo1313_2905 or GenBank_2__hydroxyglutaryl__CoA_dehydratase_D__component_Clo1313_0654

4. meso-2,3-butanediol:NAD+ oxidoreductase, EC 1.1.1.5
   ACTN + H plus c + NADH_c => S S 2 3 Butanediol c + NAD_c  (cytosol)
   Genes: GenBank_iron__containing_alcohol_dehydrogenase_Clo1313_2130 or GenBank_nucleotide_sugar_dehydrogenase_Clo1313_3003

Genes: GenBank_iron__containing_alcohol_dehydrogenase_Clo1313_1798, GenBank_iron__containing_alcohol_dehydrogenase_Clo1313_2130, GenBank_nucleotide_sugar_dehydrogenase_Clo1313_3003, GenBank_polysaccharide_biosynthesis_protein_CapD_Clo1313_2997, GenBank_polysaccharide_biosynthesis_protein_CapD_Clo1313_0239, GenBank_polysaccharide_biosynthesis_protein_CapD_Clo1313_2905, GenBank_2__hydroxyglutaryl__CoA_dehydratase_D__component_Clo1313_0654

Subsystem: Butanoate metabolism